Phenylalanine metabolism in [Ruminococcus] sp. 2789STDY5608794 & sp. 2789STDY5834890 / Firmicutes bacterium CAG:56 (metagenomic species pangenome msp_0164)
Subsystem of Gut microbiome atlas model msp_0164, a genome-scale metabolic model of [Ruminococcus] sp. 2789STDY5608794 & sp. 2789STDY5834890 / Firmicutes bacterium CAG:56 (metagenomic species pangenome msp_0164). It holds 10 reactions.
The model file names no subsystems; reactions are grouped by the subsystem or pathway that their identifiers have in BiGG, VMH, KEGG or MetaCyc, so a group may be only a fragment of its pathway.

1. acetaldehyde:NAD+ oxidoreductase (CoA-acetylating), EC 1.2.1.10
   NAD + CoA + Acetaldehyde -> NADH + Acetyl-CoA + H+  (cytosol)

2. L-Phenylalanine:2-oxoglutarate aminotransferase, EC 2.6.1.1, 2.6.1.1, 2.6.1.9, 2.6.1.5, 2.6.1.57, 2.6.1.58, 2.6.1.9
   2-Oxoglutarate + L-Phenylalanine <-> L-Glutamate + Phenylpyruvate  (cytosol)

3. Succinyl-CoA:acetyl-CoA C-acyltransferase, EC 2.3.1.16, 2.3.1.174
   CoA + 3-Oxoadipyl-CoA -> Acetyl-CoA + Succinyl-CoA  (cytosol)

4. N-Benzoylglycine amidohydrolase, EC 3.5.1.32
   H2O + Hippurate <-> Glycine + Benzoate  (cytosol)

5. S-Adenosyl-L-methionine:caffeoyl-CoA 3-O-methyltransferase, EC 2.1.1.104
   S-Adenosyl-L-methionine + Caffeoyl-CoA -> S-Adenosyl-homocysteine + H+ + Feruloyl-CoA  (cytosol)

6. Phenylpropanoate:NAD+ delta2-oxidoreductase, EC 1.3.1.31
   NADH + H+ + (E)-Cinnamate -> NAD + Phenylpropanoate  (cytosol)

7. Phenylglyoxylate:NAD+ oxidoreductase, EC 1.2.1.58
   NAD + CoA + Benzoylformate -> NADH + CO2 + Benzoyl-CoA  (cytosol)

8. 2-phenylacetamide amidohydrolase, EC 3.5.1.4
   H2O + H+ + 2-Phenylacetamide <-> NH3 + PACT  (cytosol)

9. Phenylacetate:CoA ligase, EC 6.2.1.30
   ATP + CoA + PACT -> PPi + AMP + Phenylacetyl-CoA  (cytosol)

10. (S)-3-hydroxyacyl-CoA:NAD+ oxidoreductase, EC 1.1.1.35
   NADH + H+ + 3-Oxoadipyl-CoA -> NAD + (3S)-3-Hydroxyadipyl-CoA  (cytosol)